Model Exported from COBRA Toolbox (emilpaulitz/PCM): MetaCyc:seleno-amino acid biosynthesis (plants)
Organism: Arabidopsis thaliana
3 reactions and 5 genes.

1. acetyl-CoA:L-serine O-acetyltransferase (R00586), EC 2.3.1.30
   [FA0705] CoA 2:0 [Acetyl coenzyme A] + Serine => CoA + O-Acetyl-L-serine  (chloroplast)
   Genes: SERAT2;1 [At1g55920] or SERAT2;2 [At3g13110]

2. O3-Acetyl-L-serine acetate-lyase (adding hydrogen sulfide) (R03601), EC 2.5.1.47
   O-Acetyl-L-serine + Hydrogen selenide => Acetate + H+, proton + L-Selenocysteine  (chloroplast)
   Genes: OASB [At2g43750] or CS26 [At3g03630]

3. selenocystathionine L-homocysteine-lyase (deaminating) (R04941), EC 4.4.1.13
   H2O, water + L-Selenocystathionine => Ammonia + Pyruvate + Selenohomocysteine  (chloroplast)
   Genes: CBL [At3g57050]

Genes: SERAT2;1, SERAT2;2, OASB, CS26, CBL